2702.489 (emmamglass/bacterialvaginosis_interactions): Glycerophospholipid metabolism
Organism: Gardnerella vaginalis
9 reactions and 6 genes.
The model file names no subsystems; reactions are grouped by the subsystem or pathway that their identifiers have in BiGG, VMH, KEGG or MetaCyc, so a group may be only a fragment of its pathway.
The model names genes by KEGG entries, such as gvh:HMPREF9231_1244. These are probably homologs, not this organism's own genes.

1. 1.1.1.8-RXN, EC 1.1.1.94
   Glycerol-3-phosphate + NAD <-> Glycerone-phosphate + NADH + H+  (cytosol)
   Genes: gvh:HMPREF9231_1244

2. Glycerol-3-Phosphate Dehydrogenase (Nad(P)+)-(Nadp), EC 1.1.1.94
   NADP + Glycerol-3-phosphate <-> NADPH + H+ + Glycerone-phosphate  (cytosol)
   Genes: gvh:HMPREF9231_1244

3. CTP:phosphatidate cytidyltransferase, EC 2.7.7.41
   CTP + 1,2-diacyl-sn-glycerol 3-phosphate <-> PPi + CDP-diacylglycerol  (cytosol)
   Genes: gvg:HMPREF0421_20811

4. CDPdiacylglycerol:sn-glycerol-3-phosphate 3-phosphatidyltransferase, EC 2.7.8.5
   CDP-diacylglycerol + Glycerol-3-phosphate <-> CMP + Phosphatidylglycerophosphate + H+  (cytosol)
   Genes: gvh:HMPREF9231_0710 or gvg:HMPREF0421_20870

5. Cdp-Diacylglycerol:Phosphatidylglycerol 3-Phosphatidyltransferase, EC 2.7.8.-
   CDP-diacylglycerol + Phosphatidylglycerol <-> Cardiolipin + CMP + H+  (cytosol)
   Genes: gvg:HMPREF0421_20814

6. S-Adenosyl-L-methionine:phosphatidylethanolamine N-methyltransferase, EC 2.1.1.17
   Phosphatidylethanolamine + S-Adenosyl-L-methionine <-> Phosphatidyl-N-methylethanolamine + S-Adenosyl-homocysteine + H+  (cytosol)
   Genes: cpel:CPEL_0604

7. S-Adenosyl-L-Methionine:Phosphatidyl-N-Dimethylethanolamine N-Methyltransferase, EC 2.1.1.71
   Phosphatidyl-N-dimethylethanolamine + S-Adenosyl-L-methionine <-> Lecithin + S-Adenosyl-homocysteine + H+  (cytosol)
   Genes: cpel:CPEL_0604

8. Phosphatidyl-N-Methylethanolamine N-Methyltransferase, EC 2.1.1.71
   S-Adenosyl-L-methionine + Phosphatidyl-N-methylethanolamine <-> S-Adenosyl-homocysteine + H+ + Phosphatidyl-N-dimethylethanolamine  (cytosol)
   Genes: cpel:CPEL_0604

9. CTP:sn-glycerol-3-phosphate cytidylyltransferase, EC 2.7.7.39
   CTP + Glycerol-3-phosphate <-> CDPglycerol + PPi  (cytosol)

Genes: gvh:HMPREF9231_1244, gvh:HMPREF9231_0710, gvg:HMPREF0421_20870, gvg:HMPREF0421_20811, gvg:HMPREF0421_20814, cpel:CPEL_0604